One subsystem of Lactobacillus brevis strain G101 (Tjmoutinho/Lactobacillus), a genome-scale metabolic model of Levilactobacillus brevis: 49 reactions and 62 genes.
The model file names no subsystems; reactions are grouped by the subsystem or pathway that their identifiers have in BiGG, VMH, KEGG or MetaCyc, so a group may be only a fragment of its pathway.

reaction | equation | compartment | EC | gene rule | PMID
ATP:CMP phosphotransferase | ATP + CMP + H+ <=> ADP + CDP | cytosol | 2.7.4.14, 2.7.4.25 | 1580__SBML_DOTqSBML_DOT__peg_._1223 | -
2'-Deoxycytidine diphosphate:oxidized-thioredoxin 2'-oxidoreductase | CDP + trdrd => H2O + dCDP + trdox | cytosol | 1.17.4.1 | (1580__SBML_DOTqSBML_DOT__peg_._2478 or 1580__SBML_DOTqSBML_DOT__peg_._2517 or 1580__SBML_DOTqSBML_DOT__peg_._2519 or 1580__SBML_DOTqSBML_DOT__peg_._2584 or 1580__SBML_DOTqSBML_DOT__peg_._2585 or 1580__SBML_DOTqSBML_DOT__peg_._2672 or 1580__SBML_DOTqSBML_DOT__peg_._2673 or 1580__SBML_DOTqSBML_DOT__peg_._2674 or 1580__SBML_DOTqSBML_DOT__peg_._2749 or 1580__SBML_DOTqSBML_DOT__peg_._604) and (1580__SBML_DOTqSBML_DOT__peg_._2480 or 1580__SBML_DOTqSBML_DOT__peg_._2523 or 1580__SBML_DOTqSBML_DOT__peg_._2524 or 1580__SBML_DOTqSBML_DOT__peg_._2525 or 1580__SBML_DOTqSBML_DOT__peg_._2526 or 1580__SBML_DOTqSBML_DOT__peg_._2527 or 1580__SBML_DOTqSBML_DOT__peg_._2587 or 1580__SBML_DOTqSBML_DOT__peg_._2588 or 1580__SBML_DOTqSBML_DOT__peg_._2675 or 1580__SBML_DOTqSBML_DOT__peg_._2747 or 1580__SBML_DOTqSBML_DOT__peg_._605) and (1580__SBML_DOTqSBML_DOT__peg_._2481 or 1580__SBML_DOTqSBML_DOT__peg_._2528 or 1580__SBML_DOTqSBML_DOT__peg_._2676 or 1580__SBML_DOTqSBML_DOT__peg_._2746 or 1580__SBML_DOTqSBML_DOT__peg_._94) | -
ATP:dCDP phosphotransferase | ATP + dCDP <=> ADP + dCTP | cytosol | 2.7.4.6 | 1580__SBML_DOTqSBML_DOT__peg_._1328 | -
dCTP aminohydrolase (dUMP-forming) | 2 H2O + dCTP <=> PPi + NH3 + H+ + dUMP | cytosol | 3.5.4.30 | 1580__SBML_DOTqSBML_DOT__peg_._282 | -
ATP:deoxyuridine 5'-phosphotransferase | ATP + Deoxyuridine <=> ADP + H+ + dUMP | cytosol | 2.7.1.21 | 1580__SBML_DOTqSBML_DOT__peg_._788 | -
ATP:dUMP phosphotransferase | ATP + H+ + dUMP <=> ADP + dUDP | cytosol | 2.7.4.4, 2.7.4.9 | 1580__SBML_DOTqSBML_DOT__peg_._1014 | -
ATP:dUDP phosphotransferase | ATP + dUDP <=> ADP + dUTP | cytosol | 2.7.4.6 | 1580__SBML_DOTqSBML_DOT__peg_._1328 | -
dUTP nucleotidohydrolase | H2O + dUTP => PPi + 2 H+ + dUMP | cytosol | 3.6.1.19, 3.6.1.23 | 1580__SBML_DOTqSBML_DOT__peg_._585 | -
2'-Deoxyuridine 5'-monophosphate phosphohydrolase | H2O + dUMP => Phosphate + Deoxyuridine | cytosol | 3.1.3.5 | 1580__SBML_DOTqSBML_DOT__peg_._2353 or 1580__SBML_DOTqSBML_DOT__peg_._2354 or 1580__SBML_DOTqSBML_DOT__peg_._2355 or 1580__SBML_DOTqSBML_DOT__peg_._38 | -
deoxyuridine:orthophosphate 2-deoxy-D-ribosyltransferase | Phosphate + Deoxyuridine <=> Uracil + deoxyribose-1-phosphate | cytosol | 2.4.2.1, 2.4.2.23, 2.4.2.3 | 1580__SBML_DOTqSBML_DOT__peg_._1537 or 1580__SBML_DOTqSBML_DOT__peg_._1535 | -
uracil hydro-lyase (adding D-ribose 5-phosphate;pseudouridine-5'-phosphate-forming) | Uracil + ribose-5-phosphate => H2O + Pseudouridine 5'-phosphate | cytosol | 3.2.-.-, 4.2.1.70 | (1580__SBML_DOTqSBML_DOT__peg_._1228 or 1580__SBML_DOTqSBML_DOT__peg_._926) and 1580__SBML_DOTqSBML_DOT__peg_._1158 | -
UMP:diphosphate phospho-alpha-D-ribosyltransferase | Uracil + PRPP => PPi + H+ + UMP | cytosol | 2.4.2.9 | 1580__SBML_DOTqSBML_DOT__peg_._1159 and 1580__SBML_DOTqSBML_DOT__peg_._793 | -
Uridine 5'-monophosphate phosphohydrolase | H2O + UMP => Phosphate + Uridine | cytosol | 3.1.3.5 | 1580__SBML_DOTqSBML_DOT__peg_._2353 or 1580__SBML_DOTqSBML_DOT__peg_._2354 or 1580__SBML_DOTqSBML_DOT__peg_._2355 or 1580__SBML_DOTqSBML_DOT__peg_._38 | -
Uridine:phosphate alpha-D-ribosyltransferase | Phosphate + Uridine <=> Uracil + Ribose 1-phosphate | cytosol | 2.4.2.2, 2.4.2.3 | 1580__SBML_DOTqSBML_DOT__peg_._1535 | -
Cytidine:orthophosphate alpha-D-ribosyltransferase | Phosphate + Cytidine <=> Cytosine + Ribose 1-phosphate | cytosol | 2.4.2.2 | 1580__SBML_DOTqSBML_DOT__peg_._1535 | -
Cytosine aminohydrolase | H2O + H+ + Cytosine => NH3 + Uracil | cytosol | 3.5.4.1 | 1580__SBML_DOTqSBML_DOT__peg_._1892 | -
GTP:uridine 5'-phosphotransferase | GTP + Uridine <=> GDP + H+ + UMP | cytosol | 2.7.1.48 | 1580__SBML_DOTqSBML_DOT__peg_._977 | -
ATP:UMP phosphotransferase | ATP + H+ + UMP <=> ADP + UDP | cytosol | 2.7.4.14, 2.7.4.22, 2.7.4.4 | 1580__SBML_DOTqSBML_DOT__peg_._1621 or 1580__SBML_DOTqSBML_DOT__peg_._1014 | -
ATP:uridine 5'-phosphotransferase | ATP + Uridine <=> ADP + H+ + UMP | cytosol | 2.7.1.48 | 1580__SBML_DOTqSBML_DOT__peg_._977 | -
ITP:uridine 5'-phosphotransferase | ITP + Uridine <=> H+ + IDP + UMP | cytosol | 2.7.1.48 | 1580__SBML_DOTqSBML_DOT__peg_._977 | -
ITP:cytidine 5'-phosphotransferase | ITP + Cytidine <=> CMP + H+ + IDP | cytosol | 2.7.1.48 | 1580__SBML_DOTqSBML_DOT__peg_._1223 | -
5,10-Methylenetetrahydrofolate:dUMP C-methyltransferase | 5-10-Methylenetetrahydrofolate + dUMP => dTMP + Dihydrofolate | cytosol | 2.1.1.45 | 1580__SBML_DOTqSBML_DOT__peg_._1214 | -
Thymidylate 5'-phosphohydrolase | H2O + dTMP => Phosphate + Thymidine | cytosol | 3.1.3.35, 3.1.3.5 | 1580__SBML_DOTqSBML_DOT__peg_._2353 or 1580__SBML_DOTqSBML_DOT__peg_._2354 or 1580__SBML_DOTqSBML_DOT__peg_._2355 or 1580__SBML_DOTqSBML_DOT__peg_._38 | -
ATP:thymidine 5'-phosphotransferase | ATP + Thymidine <=> ADP + H+ + dTMP | cytosol | 2.7.1.21 | 1580__SBML_DOTqSBML_DOT__peg_._788 | -
ATP:dTMP phosphotransferase | ATP + H+ + dTMP <=> ADP + dTDP | cytosol | 2.7.4.12, 2.7.4.13, 2.7.4.9 | 1580__SBML_DOTqSBML_DOT__peg_._613 | -
ATP:dTDP phosphotransferase | ATP + dTDP <=> ADP + TTP | cytosol | 2.7.4.6 | 1580__SBML_DOTqSBML_DOT__peg_._1328 | -
ATP:dCMP phosphotransferase | ATP + H+ + dCMP <=> ADP + dCDP | cytosol | 2.7.4.14, 2.7.4.25 | 1580__SBML_DOTqSBML_DOT__peg_._1223 | -
NADPH:oxidized-thioredoxin oxidoreductase | NADPH + H+ + trdox <=> NADP + trdrd | cytosol | 1.6.4.5, 1.8.1.9 | 1580__SBML_DOTqSBML_DOT__peg_._1774 or 1580__SBML_DOTqSBML_DOT__peg_._2779 or 1580__SBML_DOTqSBML_DOT__peg_._654 | -
2'-Deoxyuridine 5'-diphosphate:oxidized-thioredoxin 2'-oxidoreductase | UDP + trdrd => H2O + dUDP + trdox | cytosol | 1.17.4.1 | (1580__SBML_DOTqSBML_DOT__peg_._2478 or 1580__SBML_DOTqSBML_DOT__peg_._2517 or 1580__SBML_DOTqSBML_DOT__peg_._2519 or 1580__SBML_DOTqSBML_DOT__peg_._2584 or 1580__SBML_DOTqSBML_DOT__peg_._2585 or 1580__SBML_DOTqSBML_DOT__peg_._2672 or 1580__SBML_DOTqSBML_DOT__peg_._2673 or 1580__SBML_DOTqSBML_DOT__peg_._2674 or 1580__SBML_DOTqSBML_DOT__peg_._2749 or 1580__SBML_DOTqSBML_DOT__peg_._604) and (1580__SBML_DOTqSBML_DOT__peg_._2480 or 1580__SBML_DOTqSBML_DOT__peg_._2523 or 1580__SBML_DOTqSBML_DOT__peg_._2524 or 1580__SBML_DOTqSBML_DOT__peg_._2525 or 1580__SBML_DOTqSBML_DOT__peg_._2526 or 1580__SBML_DOTqSBML_DOT__peg_._2527 or 1580__SBML_DOTqSBML_DOT__peg_._2587 or 1580__SBML_DOTqSBML_DOT__peg_._2588 or 1580__SBML_DOTqSBML_DOT__peg_._2675 or 1580__SBML_DOTqSBML_DOT__peg_._2747 or 1580__SBML_DOTqSBML_DOT__peg_._605) and (1580__SBML_DOTqSBML_DOT__peg_._2481 or 1580__SBML_DOTqSBML_DOT__peg_._2528 or 1580__SBML_DOTqSBML_DOT__peg_._2676 or 1580__SBML_DOTqSBML_DOT__peg_._2746 or 1580__SBML_DOTqSBML_DOT__peg_._94) | -
ATP:CDP phosphotransferase | ATP + CDP <=> ADP + CTP | cytosol | 2.7.4.6 | 1580__SBML_DOTqSBML_DOT__peg_._1328 | -
UTP:ammonia ligase(ADP-forming) | ATP + NH3 + UTP <=> ADP + Phosphate + CTP + 2 H+ | cytosol | 6.3.4.2 | 1580__SBML_DOTqSBML_DOT__peg_._499 | -
2'-Deoxycytidine 5'-monophosphate phosphohydrolase | H2O + dCMP => Phosphate + Deoxycytidine | cytosol | 3.1.3.-, 3.1.3.5 | 1580__SBML_DOTqSBML_DOT__peg_._2353 or 1580__SBML_DOTqSBML_DOT__peg_._2354 or 1580__SBML_DOTqSBML_DOT__peg_._2355 or 1580__SBML_DOTqSBML_DOT__peg_._38 | -
Deoxycytidine aminohydrolase | H2O + H+ + Deoxycytidine => NH3 + Deoxyuridine | cytosol | 3.5.4.14, 3.5.4.5 | 1580__SBML_DOTqSBML_DOT__peg_._282 or 1580__SBML_DOTqSBML_DOT__peg_._1005 | -
dCMP aminohydrolase | H2O + H+ + dCMP => NH3 + dUMP | cytosol | 3.5.4.12 | 1580__SBML_DOTqSBML_DOT__peg_._1356 | -
Orotidine-5'-phosphate:diphosphate phospho-alpha-D-ribosyl-transferase | PRPP + Orotate => PPi + H+ + Orotidylic acid | cytosol | 2.4.2.10 | 1580__SBML_DOTqSBML_DOT__peg_._2200 | -
orotidine-5'-phosphate carboxy-lyase (UMP-forming) | H+ + Orotidylic acid => CO2 + UMP | cytosol | 4.1.1.23 | 1580__SBML_DOTqSBML_DOT__peg_._2201 | -
2',3'-Cyclic CMP 3'-nucleotidohydrolase | H2O + 2',3'-Cyclic CMP => H+ + 3'-CMP | cytosol | 3.1.4.16 | 1580__SBML_DOTqSBML_DOT__peg_._2105 or 1580__SBML_DOTqSBML_DOT__peg_._2377 | -
Cytidine-5'-monophosphate phosphohydrolase | H2O + CMP => Phosphate + Cytidine | cytosol | 3.1.3.5, 3.1.3.91 | 1580__SBML_DOTqSBML_DOT__peg_._2353 or 1580__SBML_DOTqSBML_DOT__peg_._2354 or 1580__SBML_DOTqSBML_DOT__peg_._2355 or 1580__SBML_DOTqSBML_DOT__peg_._38 | -
GTP:cytidine 5'-phosphotransferase | GTP + Cytidine <=> GDP + CMP + H+ | cytosol | 2.7.1.-, 2.7.1.48 | 1580__SBML_DOTqSBML_DOT__peg_._977 | -
ATP:cytidine 5'-phosphotransferase | ATP + Cytidine <=> ADP + CMP + H+ | cytosol | 2.7.1.-, 2.7.1.213, 2.7.1.48 | 1580__SBML_DOTqSBML_DOT__peg_._977 | -
UTP:cytidine 5'-phosphotransferase | UTP + Cytidine <=> UDP + CMP + H+ | cytosol | 2.7.1.48 | 1580__SBML_DOTqSBML_DOT__peg_._977 | -
Cytidine aminohydrolase | H2O + H+ + Cytidine => NH3 + Uridine | cytosol | 3.5.4.5 | 1580__SBML_DOTqSBML_DOT__peg_._282 or 1580__SBML_DOTqSBML_DOT__peg_._1005 | -
2',3'-Cyclic UMP 3'-nucleotidohydrolase | H2O + 2',3'-Cyclic UMP => H+ + 3'-UMP | cytosol | 3.1.4.16 | 1580__SBML_DOTqSBML_DOT__peg_._2105 or 1580__SBML_DOTqSBML_DOT__peg_._2377 | -
5-Methylcytosine aminohydrolase | H2O + H+ + 5-Methylcytosine => NH3 + Thymine | cytosol | 3.5.4.1 | 1580__SBML_DOTqSBML_DOT__peg_._1892 | -
P1,P4-bis(5'-uridyl)-tetraphosphate uridylohydrolase | H2O + UppppU => UTP + H+ + UMP | cytosol | 3.6.1.17 | 1580__SBML_DOTqSBML_DOT__peg_._1144 | -
UTP:L-glutamine amido-ligase (ADP-forming) | H2O + ATP + L-Glutamine + UTP => ADP + Phosphate + L-Glutamate + CTP + 2 H+ | cytosol | 6.3.4.2 | 1580__SBML_DOTqSBML_DOT__peg_._499 | -
ATP:UDP phosphotransferase | ATP + UDP <=> ADP + UTP | cytosol | 2.7.4.6 | 1580__SBML_DOTqSBML_DOT__peg_._1328 | -
hydrogen-carbonate:L-glutamine amido-ligase (ADP-forming, carbamate-phosphorylating) | H2O + 2 ATP + L-Glutamine + H2CO3 => 2 ADP + Phosphate + L-Glutamate + 2 H+ + Carbamoylphosphate | cytosol | 6.3.5.5 | 1580__SBML_DOTqSBML_DOT__peg_._1160 and 1580__SBML_DOTqSBML_DOT__peg_._1161 | -
Carbamoyl-phosphate:L-aspartate carbamoyltransferase | L-Aspartate + Carbamoylphosphate => Phosphate + H+ + N-Carbamoyl-L-aspartate | cytosol | 2.1.3.2 | 1580__SBML_DOTqSBML_DOT__peg_._2175 | -

Genes: 1580__SBML_DOTqSBML_DOT__peg_._1223, 1580__SBML_DOTqSBML_DOT__peg_._1328, 1580__SBML_DOTqSBML_DOT__peg_._2353, 1580__SBML_DOTqSBML_DOT__peg_._2354, 1580__SBML_DOTqSBML_DOT__peg_._2355, 1580__SBML_DOTqSBML_DOT__peg_._38, 1580__SBML_DOTqSBML_DOT__peg_._2201, 1580__SBML_DOTqSBML_DOT__peg_._1892, 1580__SBML_DOTqSBML_DOT__peg_._1356, 1580__SBML_DOTqSBML_DOT__peg_._2200, 1580__SBML_DOTqSBML_DOT__peg_._977, 1580__SBML_DOTqSBML_DOT__peg_._2105, 1580__SBML_DOTqSBML_DOT__peg_._2377, 1580__SBML_DOTqSBML_DOT__peg_._788, 1580__SBML_DOTqSBML_DOT__peg_._1228, 1580__SBML_DOTqSBML_DOT__peg_._926, 1580__SBML_DOTqSBML_DOT__peg_._1158, 1580__SBML_DOTqSBML_DOT__peg_._1159, 1580__SBML_DOTqSBML_DOT__peg_._793, 1580__SBML_DOTqSBML_DOT__peg_._499, 1580__SBML_DOTqSBML_DOT__peg_._2175, 1580__SBML_DOTqSBML_DOT__peg_._1144, 1580__SBML_DOTqSBML_DOT__peg_._1160, 1580__SBML_DOTqSBML_DOT__peg_._1161, 1580__SBML_DOTqSBML_DOT__peg_._282, 1580__SBML_DOTqSBML_DOT__peg_._1535, 1580__SBML_DOTqSBML_DOT__peg_._1014, 1580__SBML_DOTqSBML_DOT__peg_._1005, 1580__SBML_DOTqSBML_DOT__peg_._2478, 1580__SBML_DOTqSBML_DOT__peg_._2517, 1580__SBML_DOTqSBML_DOT__peg_._2519, 1580__SBML_DOTqSBML_DOT__peg_._2584, 1580__SBML_DOTqSBML_DOT__peg_._2585, 1580__SBML_DOTqSBML_DOT__peg_._2672, 1580__SBML_DOTqSBML_DOT__peg_._2673, 1580__SBML_DOTqSBML_DOT__peg_._2674, 1580__SBML_DOTqSBML_DOT__peg_._2749, 1580__SBML_DOTqSBML_DOT__peg_._604, 1580__SBML_DOTqSBML_DOT__peg_._2480, 1580__SBML_DOTqSBML_DOT__peg_._2523, 1580__SBML_DOTqSBML_DOT__peg_._2524, 1580__SBML_DOTqSBML_DOT__peg_._2525, 1580__SBML_DOTqSBML_DOT__peg_._2526, 1580__SBML_DOTqSBML_DOT__peg_._2527, 1580__SBML_DOTqSBML_DOT__peg_._2587, 1580__SBML_DOTqSBML_DOT__peg_._2588, 1580__SBML_DOTqSBML_DOT__peg_._2675, 1580__SBML_DOTqSBML_DOT__peg_._2747, 1580__SBML_DOTqSBML_DOT__peg_._605, 1580__SBML_DOTqSBML_DOT__peg_._2481, 1580__SBML_DOTqSBML_DOT__peg_._2528, 1580__SBML_DOTqSBML_DOT__peg_._2676, 1580__SBML_DOTqSBML_DOT__peg_._2746, 1580__SBML_DOTqSBML_DOT__peg_._94, 1580__SBML_DOTqSBML_DOT__peg_._1621, 1580__SBML_DOTqSBML_DOT__peg_._1537, 1580__SBML_DOTqSBML_DOT__peg_._585, 1580__SBML_DOTqSBML_DOT__peg_._613, 1580__SBML_DOTqSBML_DOT__peg_._1774, 1580__SBML_DOTqSBML_DOT__peg_._2779, 1580__SBML_DOTqSBML_DOT__peg_._654, 1580__SBML_DOTqSBML_DOT__peg_._1214

Subsystem: Pyrimidine metabolism